Tryptophan metabolism in Coprobacillus sp D7
Subsystem of AGORA2 Coprobacillus sp D7, a genome-scale metabolic model of Coprobacillus sp D7, version 2.01. It holds 9 reactions and 7 genes.

reaction | equation | compartment | EC | gene rule | PMID
ACACT1r: Acetyl Coenzyme A C-Acetyltransferase | 2 Acetyl-CoA <-> Acetoacetyl-CoA + CoA | cytosol | 2.3.1.9 | - | -
ANS: anthranilate synthase | chorismate + L-glutamine -> anthranilate + L-glutamate + H+ + Pyruvate | cytosol | 4.1.3.27 | 556270.3.peg.1149 and 556270.3.peg.1150 | -
ANPRT: anthranilate phosphoribosyltransferase | anthranilate + 5-Phospho-alpha-D-ribose 1-diphosphate -> Diphosphate + N-(5-Phospho-D-ribosyl)anthranilate | cytosol | 2.4.2.18 | 556270.3.peg.1151 | -
PRAI: phosphoribosylanthranilate isomerase | N-(5-Phospho-D-ribosyl)anthranilate <-> 1-(2-Carboxyphenylamino)-1-deoxy-D-ribulose 5-phosphate | cytosol | 5.3.1.24 | 556270.3.peg.1153 | -
IGPS: indole-3-glycerol-phosphate synthase | 1-(2-Carboxyphenylamino)-1-deoxy-D-ribulose 5-phosphate + H+ -> C-(3-Indolyl)-glycerol 3-phosphate + CO2 + H2O | cytosol | 4.1.1.48 | 556270.3.peg.1152 | -
TRPS1: tryptophan synthase (indoleglycerol phosphate) | C-(3-Indolyl)-glycerol 3-phosphate + L-serine -> Glyceraldehyde 3-phosphate + H2O + L-tryptophan | cytosol | 4.2.1.20 | 556270.3.peg.1154 and 556270.3.peg.1155 | -
TRPS3: tryptophan synthase (indoleglycerol phosphate) | C-(3-Indolyl)-glycerol 3-phosphate -> Glyceraldehyde 3-phosphate + Indole | cytosol | 4.1.2.8, 4.2.1.20 | 556270.3.peg.1154 and 556270.3.peg.1155 | -
TRPS2: tryptophan synthase (indole) | Indole + L-serine -> H2O + L-tryptophan | cytosol | 4.2.1.122, 4.2.1.20 | 556270.3.peg.1154 and 556270.3.peg.1155 | -
ANS2: anthranilate synthase 2 | chorismate + Ammonium -> anthranilate + H2O + H+ + Pyruvate | cytosol | 4.1.3.27 | 556270.3.peg.1149 and 556270.3.peg.1150 | -